A KEGG organism pathway
Organism: Ochrobactrum sp. EEELCW01 (Prokaryotes > Bacteria > Alphaproteobacteria > Ochrobactrum)
Genes are placed on KEGG's reference pathway by orthology. The organism may not use every step.
Only part of this genome's gene assignments is listed here.

## Reaction sequence 1
Step 1: D-Glucose 1-phosphate => dTDP-glucose. dTTP + D-Glucose 1-phosphate <=> Diphosphate + dTDP-glucose (R02328, EC 2.7.7.24). Catalysed by glucose-1-phosphate thymidylyltransferase: rfbA (GTN27_02980).
Step 2: dTDP-glucose => dTDP-4-oxo-6-deoxy-D-glucose. dTDP-glucose <=> dTDP-4-oxo-6-deoxy-D-glucose + H2O (R06513, EC 4.2.1.46). Catalysed by dTDP-glucose 4,6-dehydratase: rfbB (GTN27_02990).
Step 3: dTDP-4-oxo-6-deoxy-D-glucose <=> dTDP-4-dehydro-beta-L-rhamnose (R06514, EC 5.1.3.13). Catalysed by dTDP-4-dehydrorhamnose 3,5-epimerase: rfbC (GTN27_18430).
Step 4: dTDP-4-dehydro-beta-L-rhamnose => dTDP-L-rhamnose. dTDP-L-rhamnose + NADP+ <=> dTDP-4-dehydro-beta-L-rhamnose + NADPH + H+ (R02777, EC 1.1.1.133). Catalysed by dTDP-4-dehydrorhamnose reductase: rfbD (GTN27_02995).

## Further reactions
  D-Glucose 1-phosphate <=> CDP-glucose. CTP + D-Glucose 1-phosphate <=> Diphosphate + CDP-glucose (R00956, EC 2.7.7.33). Catalysed by glucose-1-phosphate cytidylyltransferase: GTN27_18420.
  D-Arabinose 5-phosphate => 3-Deoxy-D-manno-octulosonate 8-phosphate. 3-Deoxy-D-manno-octulosonate 8-phosphate + Orthophosphate <=> Phosphoenolpyruvate + D-Arabinose 5-phosphate + H2O (R03254, EC 2.5.1.55). Catalysed by 2-dehydro-3-deoxyphosphooctonate aldolase (KDO 8-P synthase): kdsA (GTN27_06495).
  GDP-mannose => GDP-4-dehydro-6-deoxy-D-mannose. GDP-mannose <=> GDP-4-dehydro-6-deoxy-D-mannose + H2O (R00888, EC 4.2.1.47). Catalysed by GDPmannose 4,6-dehydratase: gmd (GTN27_18515).
  D-Mannose 1-phosphate <=> GDP-mannose. GTP + D-Mannose 1-phosphate <=> Diphosphate + GDP-mannose (R00885, EC 2.7.7.13). Catalysed by mannose-1-phosphate guanylyltransferase / mannose-6-phosphate isomerase: GTN27_03005.
  D-Glucose 1-phosphate <=> UDP-glucose. UTP + D-Glucose 1-phosphate <=> Diphosphate + UDP-glucose (R00289, EC 2.7.7.9). Catalysed by UTP--glucose-1-phosphate uridylyltransferase: galU (GTN27_13500).
  N-Acetyl-alpha-D-glucosamine 1-phosphate => UDP-N-acetyl-alpha-D-glucosamine. UTP + N-Acetyl-alpha-D-glucosamine 1-phosphate <=> Diphosphate + UDP-N-acetyl-alpha-D-glucosamine (R00416, EC 2.7.7.23). Catalysed by bifunctional UDP-N-acetylglucosamine pyrophosphorylase / glucosamine-1-phosphate N-acetyltransferase: glmU (GTN27_17160).

This pathway is O-Antigen nucleotide sugar biosynthesis - Ochrobactrum sp. EEELCW01.
KEGG pathway ocl00541
Class: Metabolism > Glycan biosynthesis and metabolism

## Modules complete in this genome
  dTDP-L-Rha biosynthesis, Glc-1P => dTDP-L-Rha (M00793)
